One subsystem of model (C-CoMP-STC/GEM-mit1002), a genome-scale metabolic model of an organism or community that the file does not name: 7 reactions and 3 genes.
The model file names no subsystems; reactions are grouped by the subsystem or pathway that their identifiers have in BiGG, VMH, KEGG or MetaCyc, so a group may be only a fragment of its pathway.

- H+ + H2CO3 <-> H2O + CO2 in the cytosol. carbonate hydro-lyase (carbon-dioxide-forming) (EC 4.2.1.1), encoded by GCF_001077695.1_assembly_NZ_JXRW01000024.1_4_CDS. Rhea 10751; KEGG R00132, R10092; MetaNetX MNXR100482, MNXR138493.
- 2 H+ + Carbamate -> CO2 + NH3 in the cytosol. carbamate hydro-lyase (EC 4.2.1.104, 3.5.1.110), no gene assigned. Rhea 15652, 15650; KEGG R07316; MetaNetX MNXR96481.
- H2O + Allantoin <-> Allantoate in the cytosol. Allantoin amidohydrolase (EC 3.5.2.5), encoded by GCF_001077695.1_assembly_NZ_JXRW01000051.1_25_CDS. Rhea 30822; KEGG R02424; MetaNetX MNXR95769.
- NADH + 2 O2 + 2 NO -> NAD + H+ + 2 Nitrate in the cytosol. nitric oxide, NAD(P)H2:oxygen oxidoreductase (EC 1.14.12.17), encoded by GCF_001077695.1_assembly_NZ_JXRW01000031.1_31_CDS. Rhea 19472; KEGG R05724; MetaNetX MNXR134590, MNXR101996.
- NADPH + 2 O2 + 2 NO -> NADP + H+ + 2 Nitrate in the cytosol. nitric oxide, NADPH2:oxygen oxidoreductase (EC 1.14.12.17), encoded by GCF_001077695.1_assembly_NZ_JXRW01000031.1_31_CDS. Rhea 19468; KEGG R05725; MetaNetX MNXR101997, MNXR134591.
- 6 Oxidizedferredoxin + NH3 + 2 H2O -> 8 H+ + 6 Reducedferredoxin + Nitrite in the cytosol. Ammonia:ferredoxin oxidoreductase (EC 1.7.7.1), no gene assigned. Rhea 18044; KEGG R00790; MetaNetX MNXR101983.
- 2 H+ + Nitrite + 3 Menaquinol 8 -> NH3 + 2 H2O + 3 Menaquinone 8 in the cytosol. nitrite Reductase (Menaquinole-8, periplasm), no gene assigned. MetaNetX MNXR137606.

Subsystem: Nitrogen metabolism